One subsystem of Path2Models BMID000000142255, a genome-scale metabolic model of Helicobacter pylori (strain Cuz20): 1 reaction and 2 genes.
The model assigns no subsystems; reactions are grouped by the KEGG pathway of their KEGG reaction, so a group may be only a fragment of its pathway. Arrows are two-way because the pipeline did not curate directions.

- 2 H(+) + urea + H2O ⇌ CO(2) + 2 NH4(+) in the intracellular. Urea amidohydrolase (EC 3.5.1.5), encoded by HPCU_00330 or HPCU_00335. KEGG R00131.

Genes: HPCU_00330, HPCU_00335

Subsystem: Atrazine degradation